One subsystem of GCA_025147485.1 (dienerlab/2026_strain_course), a genome-scale metabolic model of an organism or community that the file does not name: 40 reactions and 2 genes.

1. alpha,alpha-Trehalose glucohydrolase, EC 3.2.1.28
   H2O + TRHL => 2 D-Glucose  (cytosol)
   Genes: CP102263_1_2963

2. ATP:D-glucose 6-phosphotransferase, EC 2.7.1.1, 2.7.1.2
   D-Glucose + ATP => H+ + ADP + D-glucose-6-phosphate  (cytosol)
   Genes: CP102263_1_436

3. ITP:D-glucose 6-phosphotransferase, EC 2.7.1.1, 2.7.1.2
   D-Glucose + ITP => H+ + D-glucose-6-phosphate + IDP  (cytosol)
   Genes: CP102263_1_436

4. dATP:D-glucose 6-phosphotransferase, EC 2.7.1.1, 2.7.1.2
   D-Glucose + dATP => H+ + D-glucose-6-phosphate + dADP  (cytosol)
   Genes: CP102263_1_436

5. ATP:D-fructose 6-phosphotransferase, EC 2.7.1.1, 2.7.1.2
   ATP + D-Fructose => H+ + ADP + D-fructose-6-phosphate  (cytosol)
   Genes: CP102263_1_436

6. ITP:D-fructose 6-phosphotransferase, EC 2.7.1.1, 2.7.1.2
   D-Fructose + ITP => H+ + IDP + D-fructose-6-phosphate  (cytosol)
   Genes: CP102263_1_436

7. dATP:D-fructose 6-phosphotransferase, EC 2.7.1.1, 2.7.1.2
   D-Fructose + dATP => H+ + D-fructose-6-phosphate + dADP  (cytosol)
   Genes: CP102263_1_436

8. ATP:D-mannose 6-phosphotransferase, EC 2.7.1.1, 2.7.1.2
   ATP + D-Mannose => H+ + ADP + D-mannose-6-phosphate  (cytosol)
   Genes: CP102263_1_436

9. ITP:D-mannose 6-phosphotransferase, EC 2.7.1.1, 2.7.1.2
   ITP + D-Mannose => H+ + IDP + D-mannose-6-phosphate  (cytosol)
   Genes: CP102263_1_436

10. dATP:D-mannose 6-phosphotransferase, EC 2.7.1.1, 2.7.1.2
   dATP + D-Mannose => H+ + D-mannose-6-phosphate + dADP  (cytosol)
   Genes: CP102263_1_436

11. ATP:D-glucosamine 6-phosphotransferase, EC 2.7.1.1, 2.7.1.2
   ATP + GLUM => H+ + ADP + D-Glucosamine phosphate  (cytosol)
   Genes: CP102263_1_436

12. ITP:D-glucosamine 6-phosphotransferase, EC 2.7.1.1, 2.7.1.2
   ITP + GLUM => H+ + IDP + D-Glucosamine phosphate  (cytosol)
   Genes: CP102263_1_436

13. dATP:D-glucosamine 6-phosphotransferase, EC 2.7.1.1, 2.7.1.2
   dATP + GLUM => H+ + D-Glucosamine phosphate + dADP  (cytosol)
   Genes: CP102263_1_436

14. ATP:D-hexose 6-phosphotransferase, EC 2.7.1.1, 2.7.1.2
   ATP + D-Hexose => ADP + D-Hexose 6-phosphate  (cytosol)
   Genes: CP102263_1_436

15. ITP:D-hexose 6-phosphotransferase, EC 2.7.1.1, 2.7.1.2
   ITP + D-Hexose => IDP + D-Hexose 6-phosphate  (cytosol)
   Genes: CP102263_1_436

16. dATP:D-hexose 6-phosphotransferase, EC 2.7.1.1, 2.7.1.2
   dATP + D-Hexose => dADP + D-Hexose 6-phosphate  (cytosol)
   Genes: CP102263_1_436

17. ATP:D-hexose 6-phosphotransferase, EC 2.7.1.1, 2.7.1.2
   ATP + Sorbitol => H+ + ADP + Sorbitol 6-phosphate  (cytosol)
   Genes: CP102263_1_436

18. ITP:D-hexose 6-phosphotransferase, EC 2.7.1.1, 2.7.1.2
   ITP + Sorbitol => H+ + IDP + Sorbitol 6-phosphate  (cytosol)
   Genes: CP102263_1_436

19. dATP:D-hexose 6-phosphotransferase, EC 2.7.1.1, 2.7.1.2
   dATP + Sorbitol => H+ + dADP + Sorbitol 6-phosphate  (cytosol)
   Genes: CP102263_1_436

20. R06103, EC 3.2.1.28
   H2O + TRHL => 2 ALPHA-D-GLUCOSE  (cytosol)
   Genes: CP102263_1_2963

21. ITP:D-glucose 6-phosphotransferase, EC 2.7.1.1, 2.7.1.2
   ITP + ALPHA-D-GLUCOSE => H+ + IDP + 6-O-phosphonato-alpha-D-glucopyranose  (cytosol)
   Genes: CP102263_1_436

22. dATP:D-glucose 6-phosphotransferase, EC 2.7.1.1, 2.7.1.2
   dATP + ALPHA-D-GLUCOSE => H+ + dADP + 6-O-phosphonato-alpha-D-glucopyranose  (cytosol)
   Genes: CP102263_1_436

23. ATP:alpha-D-glucose 6-phosphotransferase, EC 2.7.1.1, 2.7.1.2
   ATP + ALPHA-D-GLUCOSE => H+ + ADP + 6-O-phosphonato-alpha-D-glucopyranose  (cytosol)
   Genes: CP102263_1_436

24. ATP:D-fructose 6-phosphotransferase, EC 2.7.1.1, 2.7.1.2
   ATP + D-Fructose => H+ + ADP + 6-O-phosphonato-beta-D-fructofuranose  (cytosol)
   Genes: CP102263_1_436

25. ITP:D-fructose 6-phosphotransferase, EC 2.7.1.1, 2.7.1.2
   D-Fructose + ITP => H+ + IDP + 6-O-phosphonato-beta-D-fructofuranose  (cytosol)
   Genes: CP102263_1_436

26. dATP:D-fructose 6-phosphotransferase, EC 2.7.1.1, 2.7.1.2
   D-Fructose + dATP => H+ + dADP + 6-O-phosphonato-beta-D-fructofuranose  (cytosol)
   Genes: CP102263_1_436

27. ATP:D-mannose 6-phosphotransferase, EC 2.7.1.1, 2.7.1.2
   ATP + ALPHA-D-MANNOSE => H+ + ADP + D-mannose-6-phosphate  (cytosol)
   Genes: CP102263_1_436

28. ATP:D-mannose 6-phosphotransferase, EC 2.7.1.1, 2.7.1.2
   ATP + beta-D-Mannose => H+ + ADP + D-mannose-6-phosphate  (cytosol)
   Genes: CP102263_1_436

29. ITP:D-mannose 6-phosphotransferase, EC 2.7.1.1, 2.7.1.2
   ITP + ALPHA-D-MANNOSE => H+ + IDP + D-mannose-6-phosphate  (cytosol)
   Genes: CP102263_1_436

30. ITP:D-mannose 6-phosphotransferase, EC 2.7.1.1, 2.7.1.2
   ITP + beta-D-Mannose => H+ + IDP + D-mannose-6-phosphate  (cytosol)
   Genes: CP102263_1_436

31. dATP:D-mannose 6-phosphotransferase, EC 2.7.1.1, 2.7.1.2
   dATP + ALPHA-D-MANNOSE => H+ + D-mannose-6-phosphate + dADP  (cytosol)
   Genes: CP102263_1_436

32. dATP:D-mannose 6-phosphotransferase, EC 2.7.1.1, 2.7.1.2
   dATP + beta-D-Mannose => H+ + D-mannose-6-phosphate + dADP  (cytosol)
   Genes: CP102263_1_436

33. ATP:D-glucosamine 6-phosphotransferase, EC 2.7.1.1, 2.7.1.2
   ATP + beta-D-Glucosamine => H+ + ADP + D-Glucosamine phosphate  (cytosol)
   Genes: CP102263_1_436

34. ITP:D-glucosamine 6-phosphotransferase, EC 2.7.1.1, 2.7.1.2
   ITP + beta-D-Glucosamine => H+ + IDP + D-Glucosamine phosphate  (cytosol)
   Genes: CP102263_1_436

35. dATP:D-glucosamine 6-phosphotransferase, EC 2.7.1.1, 2.7.1.2
   dATP + beta-D-Glucosamine => H+ + D-Glucosamine phosphate + dADP  (cytosol)
   Genes: CP102263_1_436

36. ATP:D-fructose 6-phosphotransferase, EC 2.7.1.1, 2.7.1.2
   ATP + FRUCTOSE => H+ + ADP + 6-O-phosphonato-beta-D-fructofuranose  (cytosol)
   Genes: CP102263_1_436

37. Trehalase, EC 3.2.1.28
   H2O + TRHL => 2 beta-D-Glucose  (cytosol)
   Genes: CP102263_1_2963

38. ATP:beta-D-glucose 6-phosphotransferase, EC 2.7.1.1, 2.7.1.2
   beta-D-Glucose + ATP => H+ + ADP + beta-D-Glucose 6-phosphate  (cytosol)
   Genes: CP102263_1_436

39. ITP:D-glucose 6-phosphotransferase, EC 2.7.1.1, 2.7.1.2
   beta-D-Glucose + ITP => H+ + IDP + beta-D-Glucose 6-phosphate  (cytosol)
   Genes: CP102263_1_436

40. dATP:D-glucose 6-phosphotransferase, EC 2.7.1.1, 2.7.1.2
   beta-D-Glucose + dATP => H+ + dADP + beta-D-Glucose 6-phosphate  (cytosol)
   Genes: CP102263_1_436

Genes: CP102263_1_2963, CP102263_1_436

Subsystem: trehalose degradation II (cytosolic)